Path2Models BMID000000141159: Sulfur metabolism
Organism: Bacteroides fragilis (strain YCH46)
8 reactions and 8 genes.
The model assigns no subsystems; reactions are grouped by the KEGG pathway of their KEGG reaction, so a group may be only a fragment of its pathway. Arrows are two-way because the pipeline did not curate directions.

reaction | equation | compartment | EC | gene rule | PMID
ATP:adenylylsulfate 3'-phosphotransferase | H(+) + 3'-phosphoadenosine-5'-phosphosulfate + ADP <=> adenosine 5'-phosphosulfate + ATP | intracellular | 2.7.1.25 | BF1667 or BF1665 | -
ATP:sulfate adenylyltransferase | H(+) + ATP + sulfate <=> diphosphate(3-) + adenosine 5'-phosphosulfate | intracellular | 2.7.7.4 | BF1668 or BF1669 | -
3'-Phospho-5'-adenylyl sulfate 3'-phosphohydrolase | H2O + 3'-phosphoadenosine-5'-phosphosulfate <=> adenosine 5'-phosphosulfate + phosphate | intracellular | 3.1.3.7 | BF1665 or BF1667 | -
ADP:sulfate adenylyltransferase | H(+) + sulfate + ADP <=> adenosine 5'-phosphosulfate + phosphate | intracellular | 2.7.7.5 | BF1668 or BF1669 | -
Adenylylsulfate sulfohydrolase | H2O + adenosine 5'-phosphosulfate <=> 2 H(+) + AMP + sulfate | intracellular | 3.6.2.1 | BF1668 or BF1669 | -
O3-acetyl-L-serine:hydrogen-sulfide 2-amino-2-carboxyethyltransferase | acetate + L-cysteine zwitterion <=> O-acetyl-L-serine zwitterion + hydrogen sulfide | intracellular | 2.5.1.47, 2.5.1.49, 2.5.1.65, 4.2.99.8 | BF3430 or BF4576 | -
acetyl-CoA:L-serine O-acetyltransferase | CoA + O-acetyl-L-serine zwitterion <=> acetyl-CoA(4-) + L-serine | intracellular | 2.3.1.30 | BF0087 | -
Succinyl-CoA:L-homoserine O-succinyltransferase | CoA + O-succinyl-L-homoserinate(1-) <=> L-homoserine zwitterion + succinyl-CoA(5-) | intracellular | 2.3.1.46 | BF0598 | -

Genes: BF1668, BF1669, BF1667, BF1665, BF3430, BF4576, BF0087, BF0598